Alanine, aspartate and glutamate metabolism in Lactobacillus johnsonii
Subsystem of Lactobacillus johnsonii strain DPPM (Tjmoutinho/Lactobacillus), a genome-scale metabolic model of Lactobacillus johnsonii. It holds 9 reactions and 8 genes.
The model file names no subsystems; reactions are grouped by the subsystem or pathway that their identifiers have in BiGG, VMH, KEGG or MetaCyc, so a group may be only a fragment of its pathway.

reaction | equation | compartment | EC | gene rule | PMID
Succinate-semialdehyde:NADP+ oxidoreductase | H2O + NADP + 4-Oxobutanoate → NADPH + Succinate + 2 H+ | cytosol | 1.2.1.16, 1.2.1.79 | 33959_._354_._peg_._2063 | -
N-Acetyl-L-aspartate amidohydrolase | H2O + N-Acetyl-L-aspartate ⇌ Acetate + L-Aspartate | cytosol | 3.5.1.15 | 33959_._354_._peg_._274 | -
L-aspartate:L-glutamine amido-ligase (AMP-forming) | H2O + ATP + L-Aspartate + L-Glutamine → PPi + AMP + L-Glutamate + 2 H+ + L-Asparagine | cytosol | 6.3.5.4 | 33959_._354_._peg_._1646 | -
L-Glutamate:ammonia ligase (ADP-forming) | ATP + NH3 + L-Glutamate → ADP + Phosphate + L-Glutamine + H+ | cytosol | 6.3.1.2 | 33959_._354_._peg_._1372 | -
L-Glutamine amidohydrolase | H2O + L-Glutamine → NH3 + L-Glutamate | cytosol | 3.5.1.2, 3.5.1.38, 6.3.5.4 | 33959_._354_._peg_._502 | -
L-Aspartate:2-oxoglutarate aminotransferase | 2-Oxoglutarate + L-Aspartate ⇌ L-Glutamate + Oxaloacetate | cytosol | 2.6.1.1 | 33959_._354_._peg_._982 | -
L-Aspartate:ammonia ligase (AMP-forming) | ATP + NH3 + L-Aspartate → PPi + AMP + 2 H+ + L-Asparagine | cytosol | 6.3.1.1, 6.3.5.4 | 33959_._354_._peg_._814 | -
Succinate-semialdehyde:NAD+ oxidoreductase | H2O + NAD + 4-Oxobutanoate → NADH + Succinate + 2 H+ | cytosol | 1.2.1.16, 1.2.1.24 | 33959_._354_._peg_._2063 | -
Carbon-dioxide:ammonia ligase (ADP-forming,carbamate-phosphorylating) | H2O + 2 ATP + CO2 + NH3 ⇌ 2 ADP + Phosphate + 3 H+ + Carbamoylphosphate | cytosol | 6.3.4.16, 6.3.4.16- | 33959_._354_._peg_._1541 | -